Methionine and cysteine metabolism in Enterococcus faecium 1230933
Subsystem of AGORA2 Enterococcus faecium 1230933, a genome-scale metabolic model of Enterococcus faecium 1230933, version 2.01. It holds 20 reactions and 34 genes.

1. Methyltransferase (5MTHCYST), EC 2.1.1.-
   5 Methyltetrahydropteroyltri L glutamate + S-Adenosyl-L-homocysteine + H+ ⇌ S-Adenosyl-L-methionine + Tetrahydropteroyltri L glutamate  (cytosol)
   Genes: E6A31_RS03090 [WP_002287014.1]

2. S-adenosyl-L-methionine:S-adenosyl-L-methionine 3-amino-3-carboxypropyltransferase (AMTH3A3CPT)
   3 S-Adenosyl-L-methionine ⇌ 3 5-Methylthioadenosine + 4 H+ + Nicotianamine  (cytosol)
   Genes: EFPG_RS01430 or E6A31_RS02035 [WP_002289436.1]

3. Adenosylhomocysteinase (AHC), EC 3.3.1.1
   S-Adenosyl-L-homocysteine + H2O ⇌ Adenosine + L-homocysteine  (cytosol)
   Genes: EFPG_RS02365 or WP_002291217.1 or EFPG_RS06010 or WP_002286292.1 or E6A31_RS02235 [WP_002286816.1] or E6A31_RS06975 [WP_002296667.1]

4. Cystathionine Beta-Synthase (CYSTS), EC 4.2.1.22
   L-homocysteine + L-serine → L-cystathionine + H2O  (cytosol)
   Genes: 565656.3.1327_8.peg or 565656.3.162_5.peg

5. Cystathionine G-Lyase (CYSTGL), EC 4.4.1.1
   L-cystathionine + H2O → 2-Oxobutanoate + L-cysteine + Ammonium  (cytosol)
   Genes: EFPG_RS05810

6. O-succinylhomoserine lyase (elimination), reversible (SHSL4r), EC 4.2.99.9
   H2O + O-Succinyl-L-homoserine ⇌ 2-Oxobutanoate + H+ + Ammonium + Succinate  (cytosol)
   Genes: WP_002289438.1

7. O-succinylhomoserine lyase reversible (SHSL1r), EC 4.2.99.9
   L-cysteine + O-Succinyl-L-homoserine ⇌ L-cystathionine + H+ + Succinate  (cytosol)
   Genes: WP_002289438.1

8. cystathionine b-lyase (CYSTL), EC 4.4.1.8
   L-cystathionine + H2O → L-homocysteine + Ammonium + Pyruvate  (cytosol)
   Genes: EFPG_RS11040

9. 5 methyltetrahydropteroyltriglutamate homocysteine S methyltransferase (MTHPTGHM), EC 2.1.1.14
   5 Methyltetrahydropteroyltri L glutamate + L-homocysteine → L-methionine + Tetrahydropteroyltri L glutamate  (cytosol)
   Genes: 565656.3.1197_20.peg or 565656.3.425_20.peg

10. Methionine Adenosyltransferase (METAT), EC 2.5.1.6
   ATP + H2O + L-methionine → S-Adenosyl-L-methionine + phosphate + Diphosphate  (cytosol)
   Genes: EFPG_RS11075

11. L-methionine-S-oxide reductase, reversible (METSOXR1r), EC 1.8.4.13, 1.8.4.14
   L-Methionine Sulfoxide + Reduced thioredoxin ⇌ H2O + L-methionine + Oxidized thioredoxin  (cytosol)
   Genes: EFPG_RS05030 or EFPG_RS12445 or EFPG_RS05115 or EFPG_RS00540

12. cysteine synthase (Thiosulfate) (CYSS3r), EC 2.5.1.47
   O-Acetyl-L-serine + Reduced thioredoxin + thiosulfate(2-) ⇌ Acetate + L-cysteine + H+ + Sulfite + Oxidized thioredoxin  (cytosol)
   Genes: EFPG_RS01430 or E6A31_RS02035 [WP_002289436.1]

13. Cysteine Desulfhydrase (CYSDS), EC 4.4.1.1
   L-cysteine + H2O → Hydrogen sulfide + Ammonium + Pyruvate  (cytosol)
   Genes: EFPG_RS05810 or EFPG_RS11040

14. cysteine synthase (CYSS), EC 2.5.1.47
   O-Acetyl-L-serine + Hydrogen sulfide → Acetate + L-cysteine + H+  (cytosol)
   Genes: 565656.3.1327_8.peg or 565656.3.162_5.peg

15. 3-sulfolactate bisulfite-lyase (SLBSL)
   3-Sulfolactate ⇌ H+ + Pyruvate + Sulfite  (cytosol)
   Genes: EFPG_RS08770 or WP_002327753.1 or E6A31_RS07350 [WP_002296407.1]

16. S-adenosylhomocysteine nucleosidase reversible (AHCYSNS_r), EC 3.2.2.9
   S-Adenosyl-L-homocysteine + H2O ⇌ Adenine + S-Ribosyl-L-homocysteine  (cytosol)
   Genes: EFPG_RS06155 and EFPG_RS06155

17. S-ribosylhomocysteine cleavage enzyme (RHCCE), EC 4.4.1.21
   S-Ribosyl-L-homocysteine → 4,5-dihydroxy-2,3-pentanedione + L-homocysteine  (cytosol)
   Genes: E6A31_RS02020 [WP_002289439.1] or EFPG_RS05805

18. 3-Mercaptolactate:NAD+ Oxidoreductase (MCLOR), EC 1.1.1.27
   3-Mercaptolactate + NAD+ ⇌ H+ + 3-mercaptopyruvate + NADH  (cytosol)
   Genes: E6A31_RS12500 [WP_002287399.1] or EFPG_RS09605

19. Serine acetyltransferase (EC 2.3.1.30) (SERATi)
   Acetyl-CoA + L-serine → O-Acetyl-L-serine + CoA  (cytosol)
   Genes: 565656.3.1334_3.peg or 565656.3.1841_2.peg or 565656.3.1859_1.peg

20. L-Serine Ammonia-Lyase Ec:4.3.1.17 (r0060)
   L-serine → Ammonium + Pyruvate  (cytosol)
   Genes: EFPG_RS12095 and EFPG_RS12090

Genes: E6A31_RS03090, EFPG_RS02365, WP_002291217.1, EFPG_RS06010, WP_002286292.1, E6A31_RS02235, E6A31_RS06975, EFPG_RS06155, EFPG_RS01430, E6A31_RS02035, EFPG_RS05810, EFPG_RS11040, 565656.3.1327_8.peg, 565656.3.162_5.peg, E6A31_RS12500, EFPG_RS09605, EFPG_RS11075, EFPG_RS05030, EFPG_RS12445, EFPG_RS05115, EFPG_RS00540, 565656.3.1197_20.peg, 565656.3.425_20.peg, E6A31_RS02020, EFPG_RS05805, 565656.3.1334_3.peg, 565656.3.1841_2.peg, 565656.3.1859_1.peg, WP_002289438.1, EFPG_RS08770, WP_002327753.1, E6A31_RS07350, EFPG_RS12095, EFPG_RS12090